zerumbone biosynthesis in an organism or community that the file does not name
Subsystem of metaCycRxns (SysBioChalmers/RAVEN), a genome-scale metabolic model of an organism or community that the file does not name. It holds 3 reactions.

- Farnesyldiphosphate → Humulene + PPi. humulene cyclase (EC 4.2.3.104), no gene assigned.
- Humulene + O2 + Red-NADPH-Hemoprotein-Reductases → (2E,6E,10E)-2,6,9,9-tetramethylcycloundeca-2,6,10-trien-1-ol + Flavin + H2O. CYP71BA1 (EC 1.14.14.113), no gene assigned.
- (2E,6E,10E)-2,6,9,9-tetramethylcycloundeca-2,6,10-trien-1-ol + NAD → (2E,6E,10E)-2,6,9,9-tetramethylcycloundeca-2,6,10-trien-1-one + NADH + H+. 10-hydroxy-alpha-humulene:NAD+ oxidoreductase (EC 1.1.1.326), no gene assigned.